Cardiolipin Biosynthesis CL(i-12:0/i-19:0/i-16:0/i-13:0) (SMP0053511, PW054419)

Organism: Homo sapiens
Category: Disease

Description:
Cardiolipin (CL) is an important component of the inner mitochondrial membrane where it constitutes about 20% of the total lipid composition. It is essential for the optimal function of numerous enzymes that are involved in mitochondrial energy metabolism. (Wikipedia) Cardiolipin biosynthesis occurs mainly in the mitochondria, but there also exists an alternative synthesis route for CDP-diacylglycerol that takes place in the endoplasmic reticulum. This second route may supplement this pathway. All membrane-localized enzymes are coloured dark green in the image. First, dihydroxyacetone phosphate (or glycerone phosphate) from glycolysis is used by the cytosolic enzyme glycerol-3-phosphate dehydrogenase [NAD(+)] to synthesize sn-glycerol 3-phosphate. Second, the mitochondrial outer membrane enzyme glycerol-3-phosphate acyltransferase esterifies an acyl-group to the sn-1 position of sn-glycerol 3-phosphate to form 1-acyl-sn-glycerol 3-phosphate (lysophosphatidic acid or LPA). Third, the enzyme 1-acyl-sn-glycerol-3-phosphate acyltransferase converts LPA into phosphatidic acid (PA or 1,2-diacyl-sn-glycerol 3-phosphate) by esterifying an acyl-group to the sn-2 position of the glycerol backbone. PA is then transferred to the inner mitochondrial membrane to continue cardiolipin synthesis. Fourth, magnesium-dependent phosphatidate cytidylyltransferase catalyzes the conversion of PA into CDP-diacylglycerol. Fifth, CDP-diacylglycerol--glycerol-3-phosphate 3-phosphatidyltransferase synthesizes phosphatidylglycerophosphate (PGP). Sixth, phosphatidylglycerophosphatase and protein-tyrosine phosphatase dephosphorylates PGP to form phosphatidylglycerol (PG). Last, cardiolipin synthase catalyzes the synthesis of cardiolipin by transferring a phosphatidyl group from a second CDP-diacylglycerol to PG. It requires a divalent metal cation cofactor. Newly synthesized cardiolipins undergo remodeling, a process carried out by the enzyme tafazzin. A mutated tafazzin gene disrupts this post-synthetic remodeling and causes Barth syndrome (BTHS), an X-linked human disease (PMID: 16973164). BTHS patients seem to lack acyl specificity and consequently, many potential cardiolipin species can exist (PMID: 16226238).

Proteins:
Phosphatidate cytidylyltransferase 2 (CDS2, O95674); Cardiolipin synthase (CRLS1, Q9UJA2); CDP-diacylglycerol--glycerol-3-phosphate 3-phosphatidyltransferase, mitochondrial (PGS1, Q32NB8); Glycerol-3-phosphate acyltransferase 1, mitochondrial (GPAM, Q9HCL2); Glycerol-3-phosphate dehydrogenase [NAD(+)], cytoplasmic (GPD1, P21695); Phosphatidylglycerophosphatase and protein-tyrosine phosphatase 1 (PTPMT1, Q8WUK0); 1-acyl-sn-glycerol-3-phosphate acyltransferase epsilon (AGPAT5, Q9NUQ2)

Metabolites:
CDP-DG(i-12:0/i-19:0); CDP-DG(i-16:0/i-13:0); CL(i-12:0/i-19:0/i-16:0/i-13:0); Coenzyme A; Cytidine monophosphate; Cytidine triphosphate; Dihydroxyacetone phosphate; Glycerol 3-phosphate; Hydrogen Ion; Isododecanoyl-CoA; Isononadecanoyl-CoA; LPA(i-12:0/0:0); NAD; NADH; PA(i-12:0/i-19:0); PG(i-12:0/i-19:0); PGP(i-12:0/i-19:0); Phosphate; Pyrophosphate; Water

Reactions:
1. NADH + Dihydroxyacetone phosphate + Hydrogen Ion => NAD + Glycerol 3-phosphate; enzyme: Glycerol-3-phosphate dehydrogenase [NAD(+)], cytoplasmic (GPD1)
2. Isododecanoyl-CoA + Glycerol 3-phosphate => Coenzyme A + LPA(i-12:0/0:0); enzyme: Glycerol-3-phosphate acyltransferase 1, mitochondrial (GPAM)
3. LPA(i-12:0/0:0) + Isononadecanoyl-CoA => Coenzyme A + PA(i-12:0/i-19:0); enzyme: 1-acyl-sn-glycerol-3-phosphate acyltransferase epsilon (AGPAT5)
4. Cytidine triphosphate + PA(i-12:0/i-19:0) => CDP-DG(i-12:0/i-19:0) + Pyrophosphate; enzyme: Phosphatidate cytidylyltransferase 2 (CDS2); EC 2.7.7.41
5. CDP-DG(i-12:0/i-19:0) + Glycerol 3-phosphate => Cytidine monophosphate + PGP(i-12:0/i-19:0); enzyme: CDP-diacylglycerol--glycerol-3-phosphate 3-phosphatidyltransferase, mitochondrial (PGS1); EC 2.7.8.5
6. Water + PGP(i-12:0/i-19:0) => PG(i-12:0/i-19:0) + Phosphate; enzyme: Phosphatidylglycerophosphatase and protein-tyrosine phosphatase 1 (PTPMT1)
7. CDP-DG(i-16:0/i-13:0) + PG(i-12:0/i-19:0) => Cytidine monophosphate + CL(i-12:0/i-19:0/i-16:0/i-13:0); enzyme: Cardiolipin synthase (CRLS1)

Linked pathways:
Glycolysis via Dihydroxyacetone phosphate

References:
PMID 16678169, PMID 21173190, PMID 22409430, PMID 18238778, PMID 16460752, PMID 24549054, PMID 7772607, PMID 14702039, PMID 17974005